One subsystem of AGORA 1.03 Aeromonas jandaei Riv2, a genome-scale metabolic model of Aeromonas jandaei Riv2: 18 reactions and 8 genes.

1. Hydrolysis of L-alanyl-L-aspartate
   L-alanyl-L-aspartate + H2O <-> L-alanine + L-aspartate(1-)  (cytosol)
   Genes: g.239699.CDS.572 or (g.239699.CDS.3977 or g.239699.CDS.3849) or g.239699.CDS.989 or g.239699.CDS.3950 or (g.239699.CDS.349 or g.239699.CDS.437) or g.239699.CDS.2291

2. Hydrolysis of L-alanyl-L-glutamine
   L-alanyl-L-glutamine + H2O <-> L-alanine + L-glutamine  (cytosol)
   Genes: g.239699.CDS.572 or (g.239699.CDS.3977 or g.239699.CDS.3849) or g.239699.CDS.989 or g.239699.CDS.3950 or (g.239699.CDS.349 or g.239699.CDS.437) or g.239699.CDS.2291

3. Hydrolysis of L-alanyl-L-glutamate
   L-alanyl-L-glutamate + H2O <-> L-alanine + L-glutamate(1-)  (cytosol)
   Genes: g.239699.CDS.572 or (g.239699.CDS.3849 or g.239699.CDS.3977) or g.239699.CDS.989 or g.239699.CDS.3950 or (g.239699.CDS.437 or g.239699.CDS.349) or g.239699.CDS.2291

4. Hydrolysis of L-alanylglycine
   L-alanylglycine + H2O <-> L-alanine + Glycine  (cytosol)
   Genes: g.239699.CDS.572 or (g.239699.CDS.3977 or g.239699.CDS.3849) or g.239699.CDS.989 or g.239699.CDS.3950 or (g.239699.CDS.437 or g.239699.CDS.349) or g.239699.CDS.2291

5. Hydrolysis of L-alanyl-L-histidine
   L-alanyl-L-histidine + H2O <-> L-alanine + L-histidine  (cytosol)
   Genes: g.239699.CDS.572 or (g.239699.CDS.3977 or g.239699.CDS.3849) or g.239699.CDS.989 or g.239699.CDS.3950 or (g.239699.CDS.437 or g.239699.CDS.349) or g.239699.CDS.2291

6. Hydrolysis of L-alanyl-L-leucine
   L-alanyl-L-leucine + H2O <-> L-alanine + L-leucine  (cytosol)
   Genes: g.239699.CDS.572 or (g.239699.CDS.3977 or g.239699.CDS.3849) or g.239699.CDS.989 or g.239699.CDS.3950 or (g.239699.CDS.437 or g.239699.CDS.349) or g.239699.CDS.2291

7. Hydrolysis of L-alanyl-L-threonine
   L-alanyl-L-threonine + H2O <-> L-alanine + L-threonine  (cytosol)
   Genes: g.239699.CDS.572 or (g.239699.CDS.3849 or g.239699.CDS.3977) or g.239699.CDS.989 or g.239699.CDS.3950 or (g.239699.CDS.349 or g.239699.CDS.437) or g.239699.CDS.2291

8. Hydrolysis of L-methionyl-L-alanine
   H2O + L-methionyl-L-alanine <-> L-alanine + L-methionine  (cytosol)
   Genes: g.239699.CDS.572 or (g.239699.CDS.3849 or g.239699.CDS.3977) or g.239699.CDS.989 or g.239699.CDS.3950 or (g.239699.CDS.349 or g.239699.CDS.437) or g.239699.CDS.2291

9. Hydrolysis of Glycyl-L-methionine
   Glycyl-L-methionine + H2O <-> Glycine + L-methionine  (cytosol)
   Genes: g.239699.CDS.572 or (g.239699.CDS.3977 or g.239699.CDS.3849) or g.239699.CDS.989 or g.239699.CDS.3950 or (g.239699.CDS.437 or g.239699.CDS.349) or g.239699.CDS.2291

10. Hydrolysis of Glycyl-L-asparagine
   Glycyl-L-asparagine + H2O <-> L-asparagine + Glycine  (cytosol)
   Genes: g.239699.CDS.572 or (g.239699.CDS.3977 or g.239699.CDS.3849) or g.239699.CDS.989 or g.239699.CDS.3950 or (g.239699.CDS.349 or g.239699.CDS.437) or g.239699.CDS.2291

11. Hydrolysis of Glycyl-L-aspartate
   Glycyl-L-aspartate + H2O <-> L-aspartate(1-) + Glycine  (cytosol)
   Genes: g.239699.CDS.572 or (g.239699.CDS.3849 or g.239699.CDS.3977) or g.239699.CDS.989 or g.239699.CDS.3950 or (g.239699.CDS.437 or g.239699.CDS.349) or g.239699.CDS.2291

12. Hydrolysis of Glycyl-L-glutamine
   Glycyl-L-glutamine + H2O <-> L-glutamine + Glycine  (cytosol)
   Genes: g.239699.CDS.572 or (g.239699.CDS.3977 or g.239699.CDS.3849) or g.239699.CDS.989 or g.239699.CDS.3950 or (g.239699.CDS.437 or g.239699.CDS.349) or g.239699.CDS.2291

13. Hydrolysis of Glycyl-L-glutamate
   Glycyl-L-glutamate + H2O <-> L-glutamate(1-) + Glycine  (cytosol)
   Genes: g.239699.CDS.572 or (g.239699.CDS.3977 or g.239699.CDS.3849) or g.239699.CDS.989 or g.239699.CDS.3950 or (g.239699.CDS.437 or g.239699.CDS.349) or g.239699.CDS.2291

14. Hydrolysis of Glycylleucine, EC 3.4.11.2
   Glycylleucine + H2O <-> Glycine + L-leucine  (cytosol)
   Genes: g.239699.CDS.572 or (g.239699.CDS.3849 or g.239699.CDS.3977) or g.239699.CDS.989 or g.239699.CDS.3950 or (g.239699.CDS.349 or g.239699.CDS.437) or g.239699.CDS.2291

15. Hydrolysis of Glycylphenylalanine, EC 3.4.11.2, 3.4.13
   Glycylphenylalanine + H2O <-> Glycine + L-phenylalanine  (cytosol)
   Genes: g.239699.CDS.572 or (g.239699.CDS.3977 or g.239699.CDS.3849) or g.239699.CDS.989 or g.239699.CDS.3950 or (g.239699.CDS.437 or g.239699.CDS.349) or g.239699.CDS.2291

16. Hydrolysis of Prolylglycine, EC 3.4.13.18
   Glycylproline + H2O <-> Glycine + L-proline  (cytosol)
   Genes: g.239699.CDS.572 or (g.239699.CDS.3977 or g.239699.CDS.3849) or g.239699.CDS.989 or g.239699.CDS.3950 or (g.239699.CDS.437 or g.239699.CDS.349) or g.239699.CDS.2291

17. Hydrolysis of Glycyl-L-tyrosine
   Glycyl-L-tyrosine + H2O <-> Glycine + L-tyrosine  (cytosol)
   Genes: g.239699.CDS.572 or (g.239699.CDS.3849 or g.239699.CDS.3977) or g.239699.CDS.989 or g.239699.CDS.3950 or (g.239699.CDS.349 or g.239699.CDS.437) or g.239699.CDS.2291

18. Gly-Cys aminopeptidase
   Gly-Cys + H2O -> L-cysteine + Glycine  (cytosol)
   Genes: g.239699.CDS.572 or (g.239699.CDS.3849 or g.239699.CDS.3977) or g.239699.CDS.989 or g.239699.CDS.3950 or (g.239699.CDS.437 or g.239699.CDS.349) or g.239699.CDS.2291

Subsystem: Peptide metabolism